Path2Models BMID000000140972: Retinol metabolism
Organism: Cupriavidus necator (strain ATCC 43291 / DSM 13513 / N-1)
3 reactions and 6 genes.
The model assigns no subsystems; reactions are grouped by the KEGG pathway of their KEGG reaction, so a group may be only a fragment of its pathway. Arrows are two-way because the pipeline did not curate directions.

reaction | equation | compartment | EC | gene rule | PMID
MNXR4592_i: retinol:NAD+ oxidoreductase | H(+) + NADH(2-) + retinal ⇌ all-trans-retinol + NAD(+) | intracellular | 1.1.1.1, 1.1.1.105 | CNE_RS00095 or CNE_RS08690 or CNE_RS23780 or CNE_RS24720 or CNE_RS35780 | -
MNXR4593_i: retinol: NADP+ oxidoreductase | H(+) + retinal + NADPH ⇌ all-trans-retinol + NADP(+) | intracellular | 1.1.1.-, 1.1.1.105, 1.1.1.300 | CNE_RS00095 or CNE_RS08690 or CNE_RS23780 or CNE_RS24720 or CNE_RS35780 | -
MNXR6164_i: retinyl-palmitate palmitohydrolase | H2O + all-trans-retinyl palmitate ⇌ H(+) + palmitate + all-trans-retinol | intracellular | 3.1.1.-, 3.1.1.1, 3.1.1.13, 3.1.1.21, 3.1.1.3, 3.1.1.64 | MetaCyc_GH0Z_4805_MONOMER | -

Genes: CNE_RS00095, CNE_RS08690, CNE_RS23780, CNE_RS24720, CNE_RS35780, MetaCyc_GH0Z_4805_MONOMER